Arginine biosynthesis - Klebsiella pneumoniae subsp. pneumoniae NTUH-K2044 (serotype K1)
KEGG pathway kpu00220
Organism: Klebsiella pneumoniae subsp. pneumoniae NTUH-K2044 (serotype K1) (Prokaryotes > Bacteria > Enterobacteria > Klebsiella)
Derived from the reference map by orthology, which does not show that the pathway is active here.
Class: Metabolism > Amino acid metabolism

Ornithine biosynthesis, glutamate => ornithine (module M00028, complete in this genome):
Step 1: L-Glutamate => N-Acetyl-L-glutamate. Acetyl-CoA + L-Glutamate <=> CoA + N-Acetyl-L-glutamate (R00259, EC 2.3.1.1). Catalysed by amino-acid N-acetyltransferase: argA (KP1_4495).
Step 2: N-Acetyl-L-glutamate => N-Acetyl-L-glutamate 5-phosphate. ATP + N-Acetyl-L-glutamate <=> ADP + N-Acetyl-L-glutamate 5-phosphate (R02649, EC 2.7.2.8). Catalysed by acetylglutamate kinase: argB (KP1_0111).
Step 3: N-Acetyl-L-glutamate 5-phosphate => N-Acetyl-L-glutamate 5-semialdehyde. N-Acetyl-L-glutamate 5-semialdehyde + Orthophosphate + NADP+ <=> N-Acetyl-L-glutamate 5-phosphate + NADPH + H+ (R03443, EC 1.2.1.38). Catalysed by N-acetyl-gamma-glutamyl-phosphate reductase: argC (KP1_0110).
Step 4: N-Acetyl-L-glutamate 5-semialdehyde => N-Acetylornithine. N-Acetylornithine + 2-Oxoglutarate <=> N-Acetyl-L-glutamate 5-semialdehyde + L-Glutamate (R02283, EC 2.6.1.11). Catalysed by acetylornithine/N-succinyldiaminopimelate aminotransferase: argD (KP1_5073).
Step 5: N-Acetylornithine => L-Ornithine. N-Acetylornithine + H2O <=> Acetate + L-Ornithine (R00669, EC 3.5.1.16). Catalysed by acetylornithine deacetylase: argE (KP1_0109).

Arginine biosynthesis, ornithine => arginine (module M00844, complete in this genome):
Step 1: Carbamoyl phosphate + L-Ornithine => L-Citrulline. Carbamoyl phosphate + L-Ornithine <=> Orthophosphate + L-Citrulline (R01398, EC 2.1.3.3). Catalysed by ornithine carbamoyltransferase: argI (KP1_0539).
Step 2: L-Citrulline + L-Aspartate => N-(L-Arginino)succinate. ATP + L-Citrulline + L-Aspartate <=> AMP + Diphosphate + N-(L-Arginino)succinate (R01954, EC 6.3.4.5). Catalysed by argininosuccinate synthase: argG (KP1_4890).
Step 3: N-(L-Arginino)succinate => L-Arginine + Fumarate. N-(L-Arginino)succinate <=> Fumarate + L-Arginine (R01086, EC 4.3.2.1). Catalysed by argininosuccinate lyase: argH (KP1_0112).

Ornithine-ammonia cycle (module M00978, partly present):
Step 1: Ammonia => L-Glutamine. ATP + L-Glutamate + Ammonia <=> ADP + Orthophosphate + L-Glutamine (R00253, EC 6.3.1.2). Catalysed by glutamine synthetase: glnA (KP1_0030).
Step 2: L-Glutamine => Carbamoyl phosphate. 2 ATP + L-Glutamine + HCO3- + H2O <=> 2 ADP + Orthophosphate + L-Glutamate + Carbamoyl phosphate (R00575, EC 6.3.5.5). Catalysed by carbamoyl-phosphate synthase large subunit: carB (KP1_0854); carbamoyl-phosphate synthase small subunit: carA (KP1_0853).
Step 3: Carbamoyl phosphate => L-Citrulline. Reaction R01398 (argI), as in step 1 of module M00844.
Step 4: L-Citrulline => N-(L-Arginino)succinate. Reaction R01954 (argG), as in step 2 of module M00844.
Step 5: N-(L-Arginino)succinate => L-Arginine. Reaction R01086 (argH), as in step 3 of module M00844.
Step 6: L-Arginine => CO2 + Ammonia. Reaction R13308. No gene is listed for this step.

Further reactions:
- N-Acetyl-L-citrulline => L-Citrulline. N-Acetyl-L-citrulline + H2O <=> Acetate + L-Citrulline (R09107, EC 3.5.1.16). Catalysed by acetylornithine deacetylase: argE.
- L-Glutamate <=> Ammonia. L-Glutamate + NAD+ + H2O <=> 2-Oxoglutarate + Ammonia + NADH + H+ (R00243, EC 1.4.1.3). Catalysed by glutamate dehydrogenase (NAD(P)+): KP1_2495.
- Ammonia <=> Carbamoyl phosphate. ATP + Ammonia + HCO3- <=> ADP + Carbamoyl phosphate + H2O (R00150, EC 2.7.2.2). Catalysed by carbamate kinase: arcC (KP1_1378).
- L-Glutamate <=> Ammonia. L-Glutamate + NADP+ + H2O <=> 2-Oxoglutarate + Ammonia + NADPH + H+ (R00248, EC 1.4.1.3, 1.4.1.4). Catalysed by glutamate dehydrogenase (NAD(P)+): KP1_2495; glutamate dehydrogenase (NADP+): gdhA (KP1_2238).
- L-Glutamine => Ammonia. L-Glutamine + H2O <=> L-Glutamate + Ammonia (R00256, EC 3.5.1.2, 6.3.5.5). Catalysed by glutaminase: yneH (KP1_2676); carbamoyl-phosphate synthase large subunit: carB; carbamoyl-phosphate synthase small subunit: carA.
- Urea => Ammonia + HCO3-. Urea + 2 H2O <=> HCO3- + 2 Ammonia (R13420, EC 3.5.1.5). Catalysed by urease subunit alpha: ureA (KP1_4757); urease subunit beta: ureB (KP1_4756); urease subunit gamma: ureC (KP1_4755).
- 2-Oxoglutarate => L-Glutamate. L-Alanine + 2-Oxoglutarate <=> Pyruvate + L-Glutamate (R00258, EC 2.6.1.2). Catalysed by alanine-synthesizing transaminase: yfbQ (KP1_3927).
- 2-Oxoglutarate => L-Glutamate. L-Aspartate + 2-Oxoglutarate <=> Oxaloacetate + L-Glutamate (R00355, EC 2.6.1.1). Catalysed by aspartate aminotransferase: aspC (KP1_1928).

Modules complete in this genome:
- Ornithine biosynthesis, glutamate => ornithine (M00028)
- Arginine biosynthesis, ornithine => arginine (M00844)
